Cecum.out.p_ctg.gfa.seq.fa.len.circular.fa.152 (ParkinsonLab/ChickenGIT_modeling): folate transformations I
Organism: an organism or community that the file does not name
5 reactions and 3 genes.

1. 5,10-methylenetetrahydrofolate:NADP+ oxidoreductase (rxn00907_c0), EC 1.5.1.5
   NADP + 5-10-Methylenetetrahydrofolate <=> NADPH + 5-10-Methenyltetrahydrofolate  (cytosol)
   Genes: Cecum_out_p_ctg_gfa_seq_fa_len_circular__522028_522768
   KEGG R01220; MetaNetX MNXR101749

2. 5,10-Methenyltetrahydrofolate 5-hydrolase(decyclizing) (rxn01211_c0), EC 3.5.4.9
   H2O + 5-10-Methenyltetrahydrofolate <=> H+ + 10-Formyltetrahydrofolate  (cytosol)
   Genes: Cecum_out_p_ctg_gfa_seq_fa_len_circular__522028_522768
   KEGG R01655; MetaNetX MNXR101748

3. Formate:tetrahydrofolate ligase (ADP-forming) (rxn00690_c0), EC 6.3.4.3
   ATP + Formate + Tetrahydrofolate => ADP + Phosphate + 10-Formyltetrahydrofolate  (cytosol)
   Genes: Cecum_out_p_ctg_gfa_seq_fa_len_circular__793115_791466
   KEGG R00943; MetaNetX MNXR99672

4. 5,10-Methylenetetrahydrofolate:glycine hydroxymethyltransferase (rxn00692_c0), EC 2.1.2.1
   H2O + Glycine + 5-10-Methylenetetrahydrofolate <=> L-Serine + Tetrahydrofolate  (cytosol)
   Genes: Cecum_out_p_ctg_gfa_seq_fa_len_circular__1247324_1246083
   KEGG R00945; MetaNetX MNXR100142

5. 5,10-methylenetetrahydromethanopterin:glycine hydroxymethyltransferase (rxn15964_c0), EC 2.1.2.1
   L-Serine + H4MPT => H2O + Glycine + 5,10-Methylenetetrahydromethanopterin  (cytosol)
   Genes: Cecum_out_p_ctg_gfa_seq_fa_len_circular__1247324_1246083 Closed in the default model.